PlantCoreMetabolism v1.3.0 (Toepfer-Lab/Metabolic_Plasticity_C4): lysinebiosynthesisVI
Organism: an organism or community that the file does not name
8 reactions.

1. ASPARTATEKIN-RXN:Aspartate kinase (ASPARTATEKIN_RXN_p), EC 2.7.2.4
   0.1 H+ + L-ASPARTATE + ATP → L-BETA-ASPARTYL-P + ADP  (plastid)

2. ASPARTATE-SEMIALDEHYDE-DEHYDROGENASE-RXN:Aspartate-semialdehyde dehydrogenase (ASPARTATE_SEMIALDEHYDE_DEHYDROGENASE_RXN_p), EC 1.2.1.11
   L-BETA-ASPARTYL-P + H+ + NADPH → L-ASPARTATE-SEMIALDEHYDE + Pi + NADP  (plastid)

3. DIHYDRODIPICSYN-RXN:dihydrodipicolinate synthase (DIHYDRODIPICSYN_RXN_p), EC 4.2.1.52
   Pyruvate + L-ASPARTATE-SEMIALDEHYDE → 2-3-DIHYDRODIPICOLINATE + H+ + 2 H2O  (plastid)

4. DIHYDROPICRED-RXN:Dihydrodipicolinate reductase (DIHYDROPICRED_RXN_NADP_p), EC 1.3.1.26
   2-3-DIHYDRODIPICOLINATE + H+ + NADPH → NADP + DELTA1-PIPERIDEINE-2-6-DICARBOXYLATE  (plastid)

5. RXN-7737:NIL (RXN_7737_p), EC 2.6.1.-
   DELTA1-PIPERIDEINE-2-6-DICARBOXYLATE + H+ + H2O + L-Glutamate → LL-DIAMINOPIMELATE + 2-KETOGLUTARATE  (plastid)

6. DIAMINOPIMEPIM-RXN:Diaminopimelate epimerase (DIAMINOPIMEPIM_RXN_p), EC 5.1.1.7
   LL-DIAMINOPIMELATE → MESO-DIAMINOPIMELATE  (plastid)

7. DIAMINOPIMDECARB-RXN:Diaminopimelate decarboxylase (DIAMINOPIMDECARB_RXN_p), EC 4.1.1.20
   H+ + MESO-DIAMINOPIMELATE → L-Lysine + CARBON-DIOXIDE  (plastid)

8. DIHYDROPICRED-RXN:Dihydrodipicolinate reductase (DIHYDROPICRED_RXN_NAD_p), EC 1.3.1.26
   H+ + NADH + 2-3-DIHYDRODIPICOLINATE → DELTA1-PIPERIDEINE-2-6-DICARBOXYLATE + NAD  (plastid)